KBase model GCF_000013205.1: Pyrimidine metabolism
Organism: Synechococcus sp. JA-3-3Ab
28 reactions and 25 genes.
The model file names no subsystems; reactions are grouped by the subsystem or pathway that their identifiers have in BiGG, VMH, KEGG or MetaCyc, so a group may be only a fragment of its pathway.

1. ATP:dCDP phosphotransferase, EC 2.7.4.6
   ATP + dCDP ⇌ ADP + dCTP  (cytosol)
   Genes: CYA_RS04975
   KEGG R02326

2. dCTP aminohydrolase, EC 3.5.4.13
   H2O + H+ + dCTP → NH3 + dUTP  (cytosol)
   Genes: CYA_RS06955
   KEGG R02325

3. ATP:dUDP phosphotransferase, EC 2.7.4.6
   ATP + dUDP ⇌ ADP + dUTP  (cytosol)
   Genes: CYA_RS04975
   KEGG R02331

4. Cytosine aminohydrolase, EC 3.5.4.1
   H2O + H+ + Cytosine → NH3 + Uracil  (cytosol)
   Genes: CYA_RS07395 and CYA_RS07490
   KEGG R00974

5. uracil hydro-lyase (adding D-ribose 5-phosphate;pseudouridine-5'-phosphate-forming), EC 3.2.-.-, 4.2.1.70
   Uracil + ribose-5-phosphate → H2O + Pseudouridine 5'-phosphate  (cytosol)
   Genes: (CYA_RS06310 and CYA_RS06835) or (CYA_RS03620 and CYA_RS03470 and CYA_RS12300)
   KEGG R01055

6. UMP:diphosphate phospho-alpha-D-ribosyltransferase, EC 2.4.2.9
   Uracil + PRPP → PPi + H+ + UMP  (cytosol)
   Genes: CYA_RS01915 and CYA_RS08505
   KEGG R00966

7. ATP:UMP phosphotransferase, EC 2.7.4.14, 2.7.4.22, 2.7.4.4
   ATP + H+ + UMP → ADP + UDP  (cytosol)
   KEGG R00158

8. UDP-glucose glucophosphohydrolase, EC 3.6.1.45, 3.6.1.8, 3.6.1.9
   2 H+ + Glucose-1-phosphate + UMP → H2O + UDP-glucose  (cytosol)
   KEGG R00287

9. Orotidine-5'-phosphate:diphosphate phospho-alpha-D-ribosyl-transferase, EC 2.4.2.10
   PRPP + Orotate → PPi + H+ + Orotidylic acid  (cytosol)
   Genes: CYA_RS11455
   KEGG R01870

10. orotidine-5'-phosphate carboxy-lyase (UMP-forming), EC 4.1.1.23
   H+ + Orotidylic acid → CO2 + UMP  (cytosol)
   Genes: CYA_RS08085
   KEGG R00965

11. (S)-Dihydroorotate amidohydrolase, EC 3.5.2.3
   H2O + S-Dihydroorotate ⇌ H+ + N-Carbamoyl-L-aspartate  (cytosol)
   Genes: CYA_RS00845 and CYA_RS07850
   KEGG R01993

12. 2',3'-Cyclic CMP 3'-nucleotidohydrolase, EC 3.1.4.16
   H2O + 2',3'-Cyclic CMP → H+ + 3'-CMP  (cytosol)
   Genes: CYA_RS04545
   KEGG R03929

13. 2',3'-Cyclic UMP 3'-nucleotidohydrolase, EC 3.1.4.16
   H2O + 2',3'-Cyclic UMP → H+ + 3'-UMP  (cytosol)
   Genes: CYA_RS04545
   KEGG R03538

14. 5-Methylcytosine aminohydrolase, EC 3.5.4.1
   H2O + H+ + 5-Methylcytosine → NH3 + Thymine  (cytosol)
   Genes: CYA_RS07395 and CYA_RS07490
   KEGG R01411

15. hydrogen-carbonate:L-glutamine amido-ligase (ADP-forming, carbamate-phosphorylating), EC 6.3.5.5
   H2O + 2 ATP + L-Glutamine + H2CO3 → 2 ADP + Phosphate + L-Glutamate + 2 H+ + Carbamoylphosphate  (cytosol)
   Genes: CYA_RS00925 and CYA_RS08260
   KEGG R00575

16. Carbamoyl-phosphate:L-aspartate carbamoyltransferase, EC 2.1.3.2
   L-Aspartate + Carbamoylphosphate → Phosphate + H+ + N-Carbamoyl-L-aspartate  (cytosol)
   Genes: CYA_RS08175
   KEGG R01397

17. ATP:dTMP phosphotransferase, EC 2.7.4.12, 2.7.4.13, 2.7.4.9
   ATP + H+ + dTMP ⇌ ADP + dTDP  (cytosol)
   Genes: CYA_RS13240
   KEGG R02094

18. ATP:dTDP phosphotransferase, EC 2.7.4.6
   ATP + dTDP ⇌ ADP + TTP  (cytosol)
   Genes: CYA_RS04975
   KEGG R02093

19. ATP:UDP phosphotransferase, EC 2.7.4.6
   ATP + UDP ⇌ ADP + UTP  (cytosol)
   Genes: CYA_RS04975
   KEGG R00156

20. UTP:L-glutamine amido-ligase (ADP-forming), EC 6.3.4.2
   H2O + ATP + L-Glutamine + UTP → ADP + Phosphate + L-Glutamate + CTP + 2 H+  (cytosol)
   Genes: CYA_RS06980
   KEGG R00573

21. UTP:ammonia ligase(ADP-forming), EC 6.3.4.2
   ATP + NH3 + UTP ⇌ ADP + Phosphate + CTP + 2 H+  (cytosol)
   Genes: CYA_RS06980
   KEGG R00571

22. CTP aminohydrolase, EC 3.5.4.13
   H2O + CTP + H+ → NH3 + UTP  (cytosol)
   Genes: CYA_RS06955
   KEGG R00568

23. ATP:CDP phosphotransferase, EC 2.7.4.6
   ATP + CDP ⇌ ADP + CTP  (cytosol)
   Genes: CYA_RS04975
   KEGG R00570

24. 2'-Deoxyuridine 5'-triphosphate:oxydized-thioredoxin 2'-oxidoreductase, EC 1.17.4.2
   CTP + trdrd → H2O + dCTP + trdox  (cytosol)
   KEGG R02022

25. NADPH:oxidized-thioredoxin oxidoreductase, EC 1.6.4.5, 1.8.1.9
   NADPH + H+ + trdox ⇌ NADP + trdrd  (cytosol)
   Genes: CYA_RS06425 and CYA_RS07210
   KEGG R02016

26. ATP:dUMP phosphotransferase, EC 2.7.4.4, 2.7.4.9
   ADP + dUDP → ATP + H+ + dUMP  (cytosol)
   KEGG R02098

27. 2'-Deoxyuridine 5'-monophosphate phosphohydrolase, EC 3.1.3.5
   H2O + dUMP → Phosphate + Deoxyuridine  (cytosol)
   Genes: CYA_RS04520 and CYA_RS00085
   KEGG R02102

28. ATP:CMP phosphotransferase, EC 2.7.4.14, 2.7.4.25
   ATP + CMP + H+ → ADP + CDP  (cytosol)
   KEGG R00512